Biosynthesis of unsaturated fatty acids - Dokdonia sp. Dokd-P16
KEGG pathway dod01040
Organism: Dokdonia sp. Dokd-P16 (Prokaryotes > Bacteria > Bacteroidota > Dokdonia)
Derived from the reference map by orthology, which does not show that the pathway is active here.
Class: Metabolism > Lipid metabolism

[Reactions]
  Stearoyl-CoA => Oleoyl-CoA. Stearoyl-CoA + 2 Ferrocytochrome b5 + Oxygen + 2 H+ <=> Oleoyl-CoA + 2 Ferricytochrome b5 + 2 H2O (R02222, EC 1.14.19.1). Catalysed by stearoyl-CoA desaturase (Delta-9 desaturase): DCS32_13790.
  Palmitoyl-CoA => Palmitoleoyl-CoA. Palmitoyl-CoA + 2 Ferrocytochrome b5 + Oxygen + 2 H+ <=> Palmitoleoyl-CoA + 2 Ferricytochrome b5 + 2 H2O (R12173, EC 1.14.19.1). Catalysed by stearoyl-CoA desaturase (Delta-9 desaturase): DCS32_13790.
